Fatty acid synthesis in Bacteroides sp. 4_3_47FAA
Subsystem of AGORA 1.03 Bacteroides sp. 4_3_47FAA, a genome-scale metabolic model of Bacteroides sp. 4_3_47FAA. It holds 117 reactions and 17 genes.

reaction | equation | compartment | EC | gene rule | PMID
3OAS2M3: 2-methylpropionyl-ACPmalonyl-[acyl-carrier-protein] C-acyltransferase (decarboxylating) | 2-methylpropionyl-ACP,isobutyryl-ACP + H+ + Malonyl-[acyl-carrier protein] => 4-methyl-3-oxo-pentanoyl-ACP + acyl carrier protein + CO2 | cytosol | - | (457394.3.peg.151 and 457394.3.peg.3008) or (457394.3.peg.181 and 457394.3.peg.183 and 457394.3.peg.3008) | -
3OAR4M5: 4-methyl-3-oxo-pentanoyl-ACPNADP+ oxidoreductase | 4-methyl-3-oxo-pentanoyl-ACP + H+ + NADPH <=> 4-methyl-3-hydroxy-pentanoyl-ACP + NADP+ | cytosol | - | 457394.3.peg.1102 or 457394.3.peg.180 or 457394.3.peg.190 or 457394.3.peg.2945 | -
3HAD4M5: 4-methyl-3-hydroxy-pentanoyl-ACP hydro-lyase | 4-methyl-3-hydroxy-pentanoyl-ACP => 4-methyl-trans-pent-2-enoyl-ACP + H2O | cytosol | - | 457394.3.peg.1501 | -
EAR4M5x: 4-methyl-trans-pent-2-enoyl-ACPNAD+ oxidoreductase (A-specific) | 4-methyl-trans-pent-2-enoyl-ACP + H+ + NADH => 4-methyl-pentanoyl-ACP + NAD+ | cytosol | - | 457394.3.peg.2041 | -
3OAS4M5: 4-methyl-pentanoyl-ACPmalonyl-[acyl-carrier-protein] C-acyltransferase (decarboxylating) | 4-methyl-pentanoyl-ACP + H+ + Malonyl-[acyl-carrier protein] => 6-methyl-3-oxo-heptanoyl-ACP + acyl carrier protein + CO2 | cytosol | - | (457394.3.peg.151 and 457394.3.peg.3008) or (457394.3.peg.181 and 457394.3.peg.183 and 457394.3.peg.3008) | -
3OAR6M7: 6-methyl-3-oxo-heptanoyl-ACPNADP+ oxidoreductase | 6-methyl-3-oxo-heptanoyl-ACP + H+ + NADPH <=> 6-methyl-3-hydroxy-heptanoyl-ACP + NADP+ | cytosol | - | 457394.3.peg.1102 or 457394.3.peg.180 or 457394.3.peg.190 or 457394.3.peg.2945 | -
3HAD6M7: 6-methyl-3-hydroxy-heptanoyl-ACP hydro-lyase | 6-methyl-3-hydroxy-heptanoyl-ACP => 6-methyl-trans-hept-2-enoyl-ACP + H2O | cytosol | - | 457394.3.peg.1501 | -
EAR6M7x: 6-methyl-trans-hept-2-enoyl-ACPNAD+ oxidoreductase (A-specific) | 6-methyl-trans-hept-2-enoyl-ACP + H+ + NADH => 6-methyl-heptanoyl-ACP + NAD+ | cytosol | - | 457394.3.peg.2041 | -
3OAS6M7: 6-methyl-heptanoyl-ACPmalonyl-[acyl-carrier-protein] C-acyltransferase (decarboxylating) | 6-methyl-heptanoyl-ACP + H+ + Malonyl-[acyl-carrier protein] => 8-methyl-3-oxo-nonanoyl-ACP + acyl carrier protein + CO2 | cytosol | - | (457394.3.peg.151 and 457394.3.peg.3008) or (457394.3.peg.181 and 457394.3.peg.183 and 457394.3.peg.3008) | -
3OAR8M9: 8-methyl-3-oxo-nonanoyl-ACPNADP+ oxidoreductase | 8-methyl-3-oxo-nonanoyl-ACP + H+ + NADPH <=> 8-methyl-3-hydroxy-nonanoyl-ACP + NADP+ | cytosol | - | 457394.3.peg.1102 or 457394.3.peg.180 or 457394.3.peg.190 or 457394.3.peg.2945 | -
3HAD8M9: 8-methyl-3-hydroxy-nonanoyl-ACP hydro-lyase | 8-methyl-3-hydroxy-nonanoyl-ACP => 8-methyl-trans-non-2-enoyl-ACP + H2O | cytosol | - | 457394.3.peg.1501 | -
EAR8M9x: 8-methyl-trans-non-2-enoyl-ACPNAD+ oxidoreductase (A-specific) | 8-methyl-trans-non-2-enoyl-ACP + H+ + NADH => 8-methyl-nonanoyl-ACP + NAD+ | cytosol | - | 457394.3.peg.2041 | -
3OAS8M9: 8-methyl-nonanoyl-ACPmalonyl-[acyl-carrier-protein] C-acyltransferase (decarboxylating) | 8-methyl-nonanoyl-ACP + H+ + Malonyl-[acyl-carrier protein] => 10-methyl-3-oxo-undecanoyl-ACP + acyl carrier protein + CO2 | cytosol | - | (457394.3.peg.151 and 457394.3.peg.3008) or (457394.3.peg.181 and 457394.3.peg.183 and 457394.3.peg.3008) | -
3OAR10M11: 10-methyl-3-oxo-undecanoyl-ACPNADP+ oxidoreductase | 10-methyl-3-oxo-undecanoyl-ACP + H+ + NADPH <=> 10-methyl-3-hydroxy-undecanoyl-ACP + NADP+ | cytosol | - | 457394.3.peg.1102 or 457394.3.peg.180 or 457394.3.peg.190 or 457394.3.peg.2945 | -
3HAD10M11: 10-methyl-3-hydroxy-undecanoyl-ACP hydro-lyase | 10-methyl-3-hydroxy-undecanoyl-ACP => 10-methyl-trans-undec-2-enoyl-ACP + H2O | cytosol | - | 457394.3.peg.1501 | -
EAR10M11x: 10-methyl-trans-undec-2-enoyl-ACPNAD+ oxidoreductase (A-specific) | 10-methyl-trans-undec-2-enoyl-ACP + H+ + NADH => 10-methyl-undecanoyl-ACP + NAD+ | cytosol | - | 457394.3.peg.2041 | -
3OAS10M11: 10-methyl-undecanoyl-ACPmalonyl-[acyl-carrier-protein] C-acyltransferase (decarboxylating) | 10-methyl-undecanoyl-ACP + H+ + Malonyl-[acyl-carrier protein] => 12-methyl-3-oxo-tridecanoyl-ACP + acyl carrier protein + CO2 | cytosol | - | (457394.3.peg.151 and 457394.3.peg.3008) or (457394.3.peg.181 and 457394.3.peg.183 and 457394.3.peg.3008) | -
3OAR12M13: 12-methyl-3-oxo-tridecanoyl-ACPNADP+ oxidoreductase | 12-methyl-3-oxo-tridecanoyl-ACP + H+ + NADPH <=> 12-methyl-3-hydroxy-tridecanoyl-ACP + NADP+ | cytosol | - | 457394.3.peg.1102 or 457394.3.peg.180 or 457394.3.peg.190 or 457394.3.peg.2945 | -
3HAD12M13: 12-methyl-3-hydroxy-tridecanoyl-ACP hydro-lyase | 12-methyl-3-hydroxy-tridecanoyl-ACP => 12-methyl-trans-tridec-2-enoyl-ACP + H2O | cytosol | - | 457394.3.peg.1501 | -
EAR12M13x: 12-methyl-trans-tridec-2-enoyl-ACPNAD+ oxidoreductase (A-specific) | 12-methyl-trans-tridec-2-enoyl-ACP + H+ + NADH => 12-methyl-tridecanoyl-ACP + NAD+ | cytosol | - | 457394.3.peg.2041 | -
3OAS12M13: 12-methyl-tridecanoyl-ACPmalonyl-[acyl-carrier-protein] C-acyltransferase (decarboxylating) | 12-methyl-tridecanoyl-ACP + H+ + Malonyl-[acyl-carrier protein] => 14-methyl-3-oxo-pentadecanoyl-ACP + acyl carrier protein + CO2 | cytosol | - | (457394.3.peg.151 and 457394.3.peg.3008) or (457394.3.peg.181 and 457394.3.peg.183 and 457394.3.peg.3008) | -
3OAR14M15: 14-methyl-3-oxo-pentadecanoyl-ACPNADP+ oxidoreductase | 14-methyl-3-oxo-pentadecanoyl-ACP + H+ + NADPH <=> 14-methyl-3-hydroxy-pentadecanoyl-ACP + NADP+ | cytosol | - | 457394.3.peg.1102 or 457394.3.peg.180 or 457394.3.peg.190 or 457394.3.peg.2945 | -
3HAD14M15: 14-methyl-3-hydroxy-pentadecanoyl-ACP hydro-lyase | 14-methyl-3-hydroxy-pentadecanoyl-ACP => 14-methyl-trans-pentadec-2-enoyl-ACP + H2O | cytosol | - | 457394.3.peg.1501 | -
EAR14M15x: 14-methyl-trans-pentadec-2-enoyl-ACPNAD+ oxidoreductase (A-specific) | 14-methyl-trans-pentadec-2-enoyl-ACP + H+ + NADH => 14-methyl-pentadecanoyl-ACP + NAD+ | cytosol | - | 457394.3.peg.2041 | -
AACPS7: acyl-[acyl-carrier-protein] synthetase  (n-C12:0) | acyl carrier protein + ATP + laurate => AMP + Dodecanoyl-ACP (n-C12:0ACP) + Diphosphate | cytosol | 6.2.1. | - | -
3OAS140: 3-oxoacyl-[acyl-carrier-protein] synthase (n-C14:0) | Dodecanoyl-ACP (n-C12:0ACP) + H+ + Malonyl-[acyl-carrier protein] => 3-Oxotetradecanoyl-[acyl-carrier protein] + acyl carrier protein + CO2 | cytosol | 2.3.1.86 | (457394.3.peg.151 and 457394.3.peg.3008) or (457394.3.peg.181 and 457394.3.peg.183 and 457394.3.peg.189 and 457394.3.peg.3008) | -
3OAR140: 3-oxoacyl-[acyl-carrier-protein] reductase (n-C14:0) | 3-Oxotetradecanoyl-[acyl-carrier protein] + H+ + NADPH <=> (R)-3-Hydroxytetradecanoyl-[acyl-carrier protein] + NADP+ | cytosol | 1.1.1.100, 2.3.1.-, 2.3.1.85 | 457394.3.peg.1102 or 457394.3.peg.180 or 457394.3.peg.190 or 457394.3.peg.2945 | -
3HAD140: 3-hydroxyacyl-[acyl-carrier-protein] dehydratase (n-C14:0) | (R)-3-Hydroxytetradecanoyl-[acyl-carrier protein] => H2O + trans-Tetradec-2-enoyl-[acyl-carrier protein] | cytosol | 2.3.1.-, 2.3.1.85, 2.3.1.86 | 457394.3.peg.1501 | -
EAR140x: enoyl-[acyl-carrier-protein] reductase (NADH) (n-C14:0) | H+ + NADH + trans-Tetradec-2-enoyl-[acyl-carrier protein] => Myristoyl-ACP (n-C14:0ACP) + NAD+ | cytosol | 2.3.1.- | 457394.3.peg.2041 | -
3OAS160: 3-oxoacyl-[acyl-carrier-protein] synthase (n-C16:0) | H+ + Malonyl-[acyl-carrier protein] + Myristoyl-ACP (n-C14:0ACP) => 3-Oxohexadecanoyl-[acyl-carrier protein] + acyl carrier protein + CO2 | cytosol | 2.3.1.86 | (457394.3.peg.151 and 457394.3.peg.3008) or (457394.3.peg.181 and 457394.3.peg.183 and 457394.3.peg.189 and 457394.3.peg.3008) | -
3OAR160: 3-oxoacyl-[acyl-carrier-protein] reductase (n-C16:0) | 3-Oxohexadecanoyl-[acyl-carrier protein] + H+ + NADPH <=> R-3-hydroxypalmitoyl-[acyl-carrier protein] + NADP+ | cytosol | 1.1.1.100, 2.3.1.-, 2.3.1.85 | 457394.3.peg.1102 or 457394.3.peg.180 or 457394.3.peg.190 or 457394.3.peg.2945 | -
3HAD160: 3-hydroxyacyl-[acyl-carrier-protein] dehydratase (n-C16:0) | R-3-hydroxypalmitoyl-[acyl-carrier protein] => H2O + trans-Hexadec-2-enoyl-[acyl-carrier protein] | cytosol | 2.3.1.-, 2.3.1.85, 2.3.1.86 | 457394.3.peg.1501 | -
EAR160x: enoyl-[acyl-carrier-protein] reductase (NADH) (n-C16:0) | H+ + NADH + trans-Hexadec-2-enoyl-[acyl-carrier protein] => NAD+ + Palmitoyl-ACP (n-C16:0ACP) | cytosol | 1.3.1.9 | 457394.3.peg.2041 | -
3OAS180: 3-oxoacyl-[acyl-carrier-protein] synthase (n-C18:0) | H+ + Malonyl-[acyl-carrier protein] + Palmitoyl-ACP (n-C16:0ACP) => 3-Oxooctadecanoyl-[acyl-carrier protein] + acyl carrier protein + CO2 | cytosol | 2.3.1.41 | (457394.3.peg.151 and 457394.3.peg.3008) or (457394.3.peg.181 and 457394.3.peg.183 and 457394.3.peg.3008) | -
3OAR180: 3-oxoacyl-[acyl-carrier-protein] reductase (n-C18:0) | 3-Oxooctadecanoyl-[acyl-carrier protein] + H+ + NADPH <=> (R)-3-Hydroxyoctadecanoyl-[acyl-carrier protein] + NADP+ | cytosol | 1.1.1.100 | 457394.3.peg.1102 or 457394.3.peg.180 or 457394.3.peg.190 or 457394.3.peg.2945 | -
3HAD180: 3-hydroxyacyl-[acyl-carrier-protein] dehydratase (n-C18:0) | (R)-3-Hydroxyoctadecanoyl-[acyl-carrier protein] => H2O + trans-octadec-2-enoyl-[acyl-carrier protein] | cytosol | 2.3.1.-, 4.2.1.-, 4.2.1.61 | 457394.3.peg.1501 | -
EAR180x: enoyl-[acyl-carrier-protein] reductase (NADH) (n-C18:0) | H+ + NADH + trans-octadec-2-enoyl-[acyl-carrier protein] => NAD+ + Octadecanoyl-ACP (n-C18:0ACP) | cytosol | 1.3.1.9 | 457394.3.peg.2041 | -
KAS_HP: 3-hydroxy-palmetoyl-ACP synthesis | 2 H+ + Malonyl-[acyl-carrier protein] + Myristoyl-ACP (n-C14:0ACP) + NADPH => R-3-hydroxypalmitoyl-[acyl-carrier protein] + acyl carrier protein + CO2 + NADP+ | cytosol | - | - | -
3OAS3M4: 3-methylbutanoyl-ACPmalonyl-[acyl-carrier-protein] C-acyltransferase (decarboxylating) | 3-methylbutanoyl-ACP,isovaleryl-ACP + H+ + Malonyl-[acyl-carrier protein] => 5-methyl-3-oxo-hexanoyl-ACP + acyl carrier protein + CO2 | cytosol | - | (457394.3.peg.151 and 457394.3.peg.3008) or (457394.3.peg.181 and 457394.3.peg.183 and 457394.3.peg.3008) | -
3OAR5M6: 5-methyl-3-oxo-hexanoyl-ACPNADP+ oxidoreductase | 5-methyl-3-oxo-hexanoyl-ACP + H+ + NADPH <=> 5-methyl-3-hydroxy-hexanoyl-ACP + NADP+ | cytosol | - | 457394.3.peg.1102 or 457394.3.peg.180 or 457394.3.peg.190 or 457394.3.peg.2945 | -
3HAD5M6: 5-methyl-3-hydroxy-hexanoyl-ACP hydro-lyase | 5-methyl-3-hydroxy-hexanoyl-ACP => 5-methyl-trans-hex-2-enoyl-ACP + H2O | cytosol | - | 457394.3.peg.1501 | -
EAR5M6x: 5-methyl-trans-hex-2-enoyl-ACPNAD+ oxidoreductase (A-specific) | 5-methyl-trans-hex-2-enoyl-ACP + H+ + NADH => 5-methyl-hexanoyl-ACP + NAD+ | cytosol | - | 457394.3.peg.2041 | -
3OAS5M6: 5-methyl-hexanoyl-ACPmalonyl-[acyl-carrier-protein] C-acyltransferase (decarboxylating) | 5-methyl-hexanoyl-ACP + H+ + Malonyl-[acyl-carrier protein] => 7-methyl-3-oxo-octanoyl-ACP + acyl carrier protein + CO2 | cytosol | - | (457394.3.peg.151 and 457394.3.peg.3008) or (457394.3.peg.181 and 457394.3.peg.183 and 457394.3.peg.3008) | -
3OAR7M8: 7-methyl-3-oxo-octanoyl-ACPNADP+ oxidoreductase | 7-methyl-3-oxo-octanoyl-ACP + H+ + NADPH <=> 7-methyl-3-hydroxy-octanoyl-ACP + NADP+ | cytosol | - | 457394.3.peg.1102 or 457394.3.peg.180 or 457394.3.peg.190 or 457394.3.peg.2945 | -
3HAD7M8: 7-methyl-3-hydroxy-octanoyl-ACP hydro-lyase | 7-methyl-3-hydroxy-octanoyl-ACP => 7-methyl-trans-oct-2-enoyl-ACP + H2O | cytosol | - | 457394.3.peg.1501 | -
EAR7M8x: 7-methyl-trans-oct-2-enoyl-ACPNAD+ oxidoreductase (A-specific) | 7-methyl-trans-oct-2-enoyl-ACP + H+ + NADH => 7-methyl-octanoyl-ACP + NAD+ | cytosol | - | 457394.3.peg.2041 | -
3OAS7M8: 7-methyl-octanoyl-ACPmalonyl-[acyl-carrier-protein] C-acyltransferase (decarboxylating) | 7-methyl-octanoyl-ACP + H+ + Malonyl-[acyl-carrier protein] => 9-methyl-3-oxo-decanoyl-ACP + acyl carrier protein + CO2 | cytosol | - | (457394.3.peg.151 and 457394.3.peg.3008) or (457394.3.peg.181 and 457394.3.peg.183 and 457394.3.peg.3008) | -
3OAR9M10: 9-methyl-3-oxo-decanoyl-ACPNADP+ oxidoreductase | 9-methyl-3-oxo-decanoyl-ACP + H+ + NADPH <=> 9-methyl-3-hydroxy-decanoyl-ACP + NADP+ | cytosol | - | 457394.3.peg.1102 or 457394.3.peg.180 or 457394.3.peg.190 or 457394.3.peg.2945 | -
3HAD9M10: 9-methyl-3-hydroxy-decanoyl-ACP hydro-lyase | 9-methyl-3-hydroxy-decanoyl-ACP => 9-methyl-trans-dec-2-enoyl-ACP + H2O | cytosol | - | 457394.3.peg.1501 | -
EAR9M10x: 9-methyl-trans-dec-2-enoyl-ACPNAD+ oxidoreductase (A-specific) | 9-methyl-trans-dec-2-enoyl-ACP + H+ + NADH => 9-methyl-decanoyl-ACP + NAD+ | cytosol | - | 457394.3.peg.2041 | -
3OAS9M10: 9-methyl-decanoyl-ACPmalonyl-[acyl-carrier-protein] C-acyltransferase (decarboxylating) | 9-methyl-decanoyl-ACP + H+ + Malonyl-[acyl-carrier protein] => 11-methyl-3-oxo-dodecanoyl-ACP + acyl carrier protein + CO2 | cytosol | - | (457394.3.peg.151 and 457394.3.peg.3008) or (457394.3.peg.181 and 457394.3.peg.183 and 457394.3.peg.3008) | -
3OAR11M12: 11-methyl-3-oxo-dodecanoyl-ACPNADP+ oxidoreductase | 11-methyl-3-oxo-dodecanoyl-ACP + H+ + NADPH <=> 11-methyl-3-hydroxy-dodecanoyl-ACP + NADP+ | cytosol | - | 457394.3.peg.1102 or 457394.3.peg.180 or 457394.3.peg.190 or 457394.3.peg.2945 | -
3HAD11M12: 11-methyl-3-hydroxy-dodecanoyl-ACP hydro-lyase | 11-methyl-3-hydroxy-dodecanoyl-ACP => 11-methyl-trans-dodec-2-enoyl-ACP + H2O | cytosol | - | 457394.3.peg.1501 | -
EAR11M12x: 11-methyl-trans-dodec-2-enoyl-ACPNAD+ oxidoreductase (A-specific) | 11-methyl-trans-dodec-2-enoyl-ACP + H+ + NADH => 11-methyl-dodecanoyl-ACP + NAD+ | cytosol | - | 457394.3.peg.2041 | -
3OAS11M12: 11-methyl-dodecanoyl-ACPmalonyl-[acyl-carrier-protein] C-acyltransferase (decarboxylating) | 11-methyl-dodecanoyl-ACP + H+ + Malonyl-[acyl-carrier protein] => 13-methyl-3-oxo-tetra-decanoyl-ACP + acyl carrier protein + CO2 | cytosol | - | (457394.3.peg.151 and 457394.3.peg.3008) or (457394.3.peg.181 and 457394.3.peg.183 and 457394.3.peg.3008) | -
3OAR13M14: 13-methyl-3-oxo-tetra-decanoyl-ACPNADP+ oxidoreductase | 13-methyl-3-oxo-tetra-decanoyl-ACP + H+ + NADPH <=> 13-methyl-3-hydroxy-tetra-decanoyl-ACP + NADP+ | cytosol | - | 457394.3.peg.1102 or 457394.3.peg.180 or 457394.3.peg.190 or 457394.3.peg.2945 | -
3HAD13M14: 13-methyl-3-hydroxy-tetra-decanoyl-ACP hydro-lyase | 13-methyl-3-hydroxy-tetra-decanoyl-ACP => 13-methyl-trans-tetra-dec-2-enoyl-ACP + H2O | cytosol | - | 457394.3.peg.1501 | -
EAR13M14x: 13-methyl-trans-tetra-dec-2-enoyl-ACPNAD+ oxidoreductase (A-specific) | 13-methyl-trans-tetra-dec-2-enoyl-ACP + H+ + NADH => 13-methyl-tetra-decanoyl-ACP + NAD+ | cytosol | - | 457394.3.peg.2041 | -
3OAS13M14: 13-methyl-tetra-decanoyl-ACPmalonyl-[acyl-carrier-protein] C-acyltransferase (decarboxylating) | 13-methyl-tetra-decanoyl-ACP + H+ + Malonyl-[acyl-carrier protein] => 15-methyl-3-oxo-hexa-decanoyl-ACP + acyl carrier protein + CO2 | cytosol | - | (457394.3.peg.151 and 457394.3.peg.3008) or (457394.3.peg.181 and 457394.3.peg.183 and 457394.3.peg.3008) | -
3OAR15M16: 15-methyl-3-oxo-hexa-decanoyl-ACPNADP+ oxidoreductase | 15-methyl-3-oxo-hexa-decanoyl-ACP + H+ + NADPH <=> 15-methyl-3-hydroxy-hexa-decanoyl-ACP + NADP+ | cytosol | - | 457394.3.peg.1102 or 457394.3.peg.180 or 457394.3.peg.190 or 457394.3.peg.2945 | -
3HAD15M16: 15-methyl-3-hydroxy-hexa-decanoyl-ACP hydro-lyase | 15-methyl-3-hydroxy-hexa-decanoyl-ACP => 15-methyl-trans-hexa-dec-2-enoyl-ACP + H2O | cytosol | - | 457394.3.peg.1501 | -
EAR15M16x: 15-methyl-trans-hexa-dec-2-enoyl-ACPNAD+ oxidoreductase (A-specific) | 15-methyl-trans-hexa-dec-2-enoyl-ACP + H+ + NADH => 15-methyl-hexa-decanoyl-ACP + NAD+ | cytosol | - | 457394.3.peg.2041 | -
3OAS4M3O6: 4-methyl-3-oxo-hexanoyl-ACPmalonyl-[acyl-carrier-protein] C-acyltransferase (decarboxylating) | 2-methylbutanoyl-ACP,2-methylbutyryl-ACP + H+ + Malonyl-[acyl-carrier protein] => 4-methyl-3-oxo-hexanoyl-ACP + acyl carrier protein + CO2 | cytosol | - | (457394.3.peg.151 and 457394.3.peg.3008) or (457394.3.peg.181 and 457394.3.peg.183 and 457394.3.peg.3008) | -
3OAR4M6: 4-methyl-3-oxo-hexanoyl-ACPNADP+ oxidoreductase | 4-methyl-3-oxo-hexanoyl-ACP + H+ + NADPH <=> 4-methyl-3-hydroxy-hexanoyl-ACP + NADP+ | cytosol | - | 457394.3.peg.1102 or 457394.3.peg.180 or 457394.3.peg.190 or 457394.3.peg.2945 | -
3HAD4M6: 4-methyl-3-hydroxy-hexanoyl-ACP hydro-lyase | 4-methyl-3-hydroxy-hexanoyl-ACP => 4-methyl-trans-hex-2-enoyl-ACP + H2O | cytosol | - | 457394.3.peg.1501 | -
EAR4M6x: 4-methyl-trans-hex-2-enoyl-ACPNAD+ oxidoreductase (A-specific) | 4-methyl-trans-hex-2-enoyl-ACP + H+ + NADH => 4-methyl-hexanoyl-ACP + NAD+ | cytosol | - | 457394.3.peg.2041 | -
3OAS4M6: 4-methyl-hexanoyl-ACPmalonyl-[acyl-carrier-protein] C-acyltransferase (decarboxylating) | 4-methyl-hexanoyl-ACP + H+ + Malonyl-[acyl-carrier protein] => 6-methyl-3-oxo-octanoyl-ACP + acyl carrier protein + CO2 | cytosol | - | (457394.3.peg.151 and 457394.3.peg.3008) or (457394.3.peg.181 and 457394.3.peg.183 and 457394.3.peg.3008) | -
3OAR6M8: 6-methyl-3-oxo-octanoyl-ACPNADP+ oxidoreductase | 6-methyl-3-oxo-octanoyl-ACP + H+ + NADPH <=> 6-methyl-3-hydroxy-octanoyl-ACP + NADP+ | cytosol | - | 457394.3.peg.1102 or 457394.3.peg.180 or 457394.3.peg.190 or 457394.3.peg.2945 | -
3HAD6M8: 6-methyl-3-hydroxy-octanoyl-ACP hydro-lyase | 6-methyl-3-hydroxy-octanoyl-ACP => 6-methyl-trans-oct-2-enoyl-ACP + H2O | cytosol | - | 457394.3.peg.1501 | -
EAR6M8x: 6-methyl-trans-oct-2-enoyl-ACPNAD+ oxidoreductase (A-specific) | 6-methyl-trans-oct-2-enoyl-ACP + H+ + NADH => 6-methyl-octanoyl-ACP + NAD+ | cytosol | - | 457394.3.peg.2041 | -
3OAS6M8: 6-methyl-octanoyl-ACPmalonyl-[acyl-carrier-protein] C-acyltransferase (decarboxylating) | 6-methyl-octanoyl-ACP + H+ + Malonyl-[acyl-carrier protein] => 8-methyl-3-oxo-decanoyl-ACP + acyl carrier protein + CO2 | cytosol | - | (457394.3.peg.151 and 457394.3.peg.3008) or (457394.3.peg.181 and 457394.3.peg.183 and 457394.3.peg.3008) | -
3OAR8M10: 8-methyl-3-oxo-decanoyl-ACPNADP+ oxidoreductase | 8-methyl-3-oxo-decanoyl-ACP + H+ + NADPH <=> 8-methyl-3-hydroxy-decanoyl-ACP + NADP+ | cytosol | - | 457394.3.peg.1102 or 457394.3.peg.180 or 457394.3.peg.190 or 457394.3.peg.2945 | -
3HAD8M10: 8-methyl-3-hydroxy-decanoyl-ACP hydro-lyase | 8-methyl-3-hydroxy-decanoyl-ACP => 8-methyl-trans-dec-2-enoyl-ACP + H2O | cytosol | - | 457394.3.peg.1501 | -
EAR8M10x: 8-methyl-trans-dec-2-enoyl-ACPNAD+ oxidoreductase (A-specific) | 8-methyl-trans-dec-2-enoyl-ACP + H+ + NADH => 8-methyl-decanoyl-ACP + NAD+ | cytosol | - | 457394.3.peg.2041 | -
3OAS8M10: 8-methyl-decanoyl-ACPmalonyl-[acyl-carrier-protein] C-acyltransferase (decarboxylating) | 8-methyl-decanoyl-ACP + H+ + Malonyl-[acyl-carrier protein] => 10-methyl-3-oxo-dodecanoyl-ACP + acyl carrier protein + CO2 | cytosol | - | (457394.3.peg.151 and 457394.3.peg.3008) or (457394.3.peg.181 and 457394.3.peg.183 and 457394.3.peg.3008) | -
3OAR10M12: 10-methyl-3-oxo-dodecanoyl-ACPNADP+ oxidoreductase | 10-methyl-3-oxo-dodecanoyl-ACP + H+ + NADPH <=> 10-methyl-3-hydroxy-dodecanoyl-ACP + NADP+ | cytosol | - | 457394.3.peg.1102 or 457394.3.peg.180 or 457394.3.peg.190 or 457394.3.peg.2945 | -
3HAD10M12: 10-methyl-3-hydroxy-dodecanoyl-ACP hydro-lyase | 10-methyl-3-hydroxy-dodecanoyl-ACP => 10-methyl-trans-dodec-2-enoyl-ACP + H2O | cytosol | - | 457394.3.peg.1501 | -
EAR10M12x: 10-methyl-trans-dodec-2-enoyl-ACPNAD+ oxidoreductase (A-specific) | 10-methyl-trans-dodec-2-enoyl-ACP + H+ + NADH => 10-methyl-dodecanoyl-ACP + NAD+ | cytosol | - | 457394.3.peg.2041 | -
3OAS10M12: 10-methyl-dodecanoyl-ACPmalonyl-[acyl-carrier-protein] C-acyltransferase (decarboxylating) | 10-methyl-dodecanoyl-ACP + H+ + Malonyl-[acyl-carrier protein] => 12-methyl-3-oxo-tetra-decanoyl-ACP + acyl carrier protein + CO2 | cytosol | - | (457394.3.peg.151 and 457394.3.peg.3008) or (457394.3.peg.181 and 457394.3.peg.183 and 457394.3.peg.3008) | -
3OAR12M14: 12-methyl-3-oxo-tetra-decanoyl-ACPNADP+ oxidoreductase | 12-methyl-3-oxo-tetra-decanoyl-ACP + H+ + NADPH <=> 12-methyl-3-hydroxy-tetra-decanoyl-ACP + NADP+ | cytosol | - | 457394.3.peg.1102 or 457394.3.peg.180 or 457394.3.peg.190 or 457394.3.peg.2945 | -
3HAD12M14: 12-methyl-3-hydroxy-tetra-decanoyl-ACP hydro-lyase | 12-methyl-3-hydroxy-tetra-decanoyl-ACP => 12-methyl-trans-tetra-dec-2-enoyl-ACP + H2O | cytosol | - | 457394.3.peg.1501 | -
EAR12M14x: 12-methyl-trans-tetra-dec-2-enoyl-ACPNAD+ oxidoreductase (A-specific) | 12-methyl-trans-tetra-dec-2-enoyl-ACP + H+ + NADH => 12-methyl-tetra-decanoyl-ACP + NAD+ | cytosol | - | 457394.3.peg.2041 | -
3OAS12M14: 12-methyl-tetra-decanoyl-ACPmalonyl-[acyl-carrier-protein] C-acyltransferase (decarboxylating) | 12-methyl-tetra-decanoyl-ACP + H+ + Malonyl-[acyl-carrier protein] => 14-methyl-3-oxo-hexa-decanoyl-ACP + acyl carrier protein + CO2 | cytosol | - | (457394.3.peg.151 and 457394.3.peg.3008) or (457394.3.peg.181 and 457394.3.peg.183 and 457394.3.peg.3008) | -
3OAR14M16: 14-methyl-3-oxo-hexa-decanoyl-ACPNADP+ oxidoreductase | 14-methyl-3-oxo-hexa-decanoyl-ACP + H+ + NADPH <=> 14-methyl-3-hydroxy-hexa-decanoyl-ACP + NADP+ | cytosol | - | 457394.3.peg.1102 or 457394.3.peg.180 or 457394.3.peg.190 or 457394.3.peg.2945 | -
3HAD14M16: 14-methyl-3-hydroxy-hexa-decanoyl-ACP hydro-lyase | 14-methyl-3-hydroxy-hexa-decanoyl-ACP => 14-methyl-trans-hexa-dec-2-enoyl-ACP + H2O | cytosol | - | 457394.3.peg.1501 | -
EAR14M16x: 14-methyl-trans-hexa-dec-2-enoyl-ACPNAD+ oxidoreductase (A-specific) | 14-methyl-trans-hexa-dec-2-enoyl-ACP + H+ + NADH => 14-methyl-hexa-decanoyl-ACP + NAD+ | cytosol | - | 457394.3.peg.2041 | -
FACOAL140: fatty-acid--CoA ligase (tetradecanoate) | ATP + CoA + tetradecanoate (n-C14:0) <=> AMP + Diphosphate + Tetradecanoyl-CoA (n-C14:0CoA) | cytosol | - | 457394.3.peg.1030 or 457394.3.peg.1101 or (457394.3.peg.2213 and 457394.3.peg.3041 and 457394.3.peg.704) or 457394.3.peg.3911 | -
FACOAL160: fatty-acid--CoA ligase (hexadecanoate) | ATP + CoA + Hexadecanoate (n-C16:0) <=> AMP + Palmitoyl-CoA (n-C16:0CoA) + Diphosphate | cytosol | 6.2.1.3 | 457394.3.peg.1030 or 457394.3.peg.1101 or (457394.3.peg.2213 and 457394.3.peg.3041 and 457394.3.peg.704) or 457394.3.peg.3911 | -
FACOAL161: Fatty-Acid- Coenzyme A Ligase (Hexadecenoate) | ATP + CoA + Hexadecenoate (n-C16:1) <=> AMP + Hexadecenoyl-CoA (n-C16:1CoA) + Diphosphate | cytosol | - | 457394.3.peg.1030 or 457394.3.peg.1101 or (457394.3.peg.2213 and 457394.3.peg.3041 and 457394.3.peg.704) or 457394.3.peg.3911 | -
FACOAL180: fatty-acid--CoA ligase (octadecanoate) | ATP + CoA + octadecanoate (n-C18:0) <=> AMP + Diphosphate + Stearoyl-CoA (n-C18:0CoA) | cytosol | 6.2.1.3 | 457394.3.peg.1030 or 457394.3.peg.1101 or (457394.3.peg.2213 and 457394.3.peg.3041 and 457394.3.peg.704) or 457394.3.peg.3911 | -
FACOAL181: fatty-acid--CoA ligase (octadecenoate) | ATP + CoA + octadecenoate (n-C18:1) <=> AMP + Octadecenoyl-CoA (n-C18:1CoA) + Diphosphate | cytosol | - | 457394.3.peg.1030 or 457394.3.peg.1101 or (457394.3.peg.2213 and 457394.3.peg.3041 and 457394.3.peg.704) or 457394.3.peg.3911 | -
FACOALAI15: fatty-acid--CoA ligase (ANTEISO15) | ATP + CoA + Fatty acid (Anteiso-C15:0) <=> fa4coa,Anteiso-C15:0 CoA Anteisopentadecanoyl-CoA + AMP + Diphosphate | cytosol | - | 457394.3.peg.1030 or 457394.3.peg.1101 or (457394.3.peg.2213 and 457394.3.peg.3041 and 457394.3.peg.704) or 457394.3.peg.3911 | -
FACOALAI17: fatty-acid--CoA ligase (ANTEISO17) | ATP + CoA + Fatty acid (Anteiso-C17:0) <=> fa12coa,Anteiso-C17:0 CoA Anteisoheptadecanoyl-CoA + AMP + Diphosphate | cytosol | - | 457394.3.peg.1030 or 457394.3.peg.1101 or (457394.3.peg.2213 and 457394.3.peg.3041 and 457394.3.peg.704) or 457394.3.peg.3911 | -
FACOALI14: fatty-acid--CoA ligase (ISO14) | ATP + CoA + Fatty acid (Iso-C14:0) <=> AMP + fa1coa,Iso-C14:0 CoA Isotetradecanoyl-CoA + Diphosphate | cytosol | - | 457394.3.peg.1030 or 457394.3.peg.1101 or (457394.3.peg.2213 and 457394.3.peg.3041 and 457394.3.peg.704) or 457394.3.peg.3911 | -
FACOALI15: fatty-acid--CoA ligase (ISO15) | ATP + CoA + Fatty acid (Iso-C15:0) <=> AMP + fa3coa,Iso-C15:0 CoA Isopentadecanoyl-CoA + Diphosphate | cytosol | - | 457394.3.peg.1030 or 457394.3.peg.1101 or (457394.3.peg.2213 and 457394.3.peg.3041 and 457394.3.peg.704) or 457394.3.peg.3911 | -
FACOALI16: fatty-acid--CoA ligase (ISO16) | ATP + CoA + Fatty acid (iso-C16:0) <=> AMP + fa6coa,Iso-C16:0 CoA Isohexadecanoyl-CoA + Diphosphate | cytosol | - | 457394.3.peg.1030 or 457394.3.peg.1101 or (457394.3.peg.2213 and 457394.3.peg.3041 and 457394.3.peg.704) or 457394.3.peg.3911 | -
FACOALI17: fatty-acid--CoA ligase (ISO17) | ATP + CoA + Fatty acid (Iso-C17:0) <=> AMP + fa11coa, Iso-C17:0 CoA Isoheptadecanoyl-CoA + Diphosphate | cytosol | - | 457394.3.peg.1030 or 457394.3.peg.1101 or (457394.3.peg.2213 and 457394.3.peg.3041 and 457394.3.peg.704) or 457394.3.peg.3911 | -
KAS14: beta-ketoacyl-ACP synthase | Acetyl-ACP + H+ + Malonyl-[acyl-carrier protein] => acyl carrier protein + Acetoacetyl-ACP + CO2 | cytosol | 2.3.1.-, 2.3.1.179, 2.3.1.180 | (457394.3.peg.151 and 457394.3.peg.3008) or (457394.3.peg.181 and 457394.3.peg.183 and 457394.3.peg.189 and 457394.3.peg.3008) | -
3OAR40: 3-oxoacyl-[acyl-carrier-protein] reductase (n-C4:0) | Acetoacetyl-ACP + H+ + NADPH <=> (3R)-3-Hydroxyacyl-[acyl-carrier protein] + NADP+ | cytosol | 1.1.1.100 | 457394.3.peg.1102 or 457394.3.peg.180 or 457394.3.peg.190 or 457394.3.peg.2945 | -
3HAD40: 3-hydroxyacyl-[acyl-carrier-protein] dehydratase (n-C4:0) | (3R)-3-Hydroxyacyl-[acyl-carrier protein] => But-2-enoyl-[acyl-carrier protein] + H2O | cytosol | 4.2.1.58 | 457394.3.peg.1501 | -
EAR40x: enoyl-[acyl-carrier-protein] reductase (NADH) (n-C4:0) | But-2-enoyl-[acyl-carrier protein] + H+ + NADH => Butyryl-ACP (n-C4:0ACP) + NAD+ | cytosol | 2.3.1.- | 457394.3.peg.2041 | -
3OAS60: 3-oxoacyl-[acyl-carrier-protein] synthase (n-C6:0) | Butyryl-ACP (n-C4:0ACP) + H+ + Malonyl-[acyl-carrier protein] => 3-Oxohexanoyl-[acyl-carrier protein] + acyl carrier protein + CO2 | cytosol | 2.3.1.86 | (457394.3.peg.151 and 457394.3.peg.3008) or (457394.3.peg.181 and 457394.3.peg.183 and 457394.3.peg.189 and 457394.3.peg.3008) | -
3OAR60: 3-oxoacyl-[acyl-carrier-protein] reductase (n-C6:0) | 3-Oxohexanoyl-[acyl-carrier protein] + H+ + NADPH <=> (R)-3-Hydroxyhexanoyl-[acyl-carrier protein] + NADP+ | cytosol | 1.1.1.100, 2.3.1.-, 2.3.1.85 | 457394.3.peg.1102 or 457394.3.peg.180 or 457394.3.peg.190 or 457394.3.peg.2945 | -
3HAD60: 3-hydroxyacyl-[acyl-carrier-protein] dehydratase (n-C6:0) | (R)-3-Hydroxyhexanoyl-[acyl-carrier protein] => H2O + trans-Hex-2-enoyl-[acyl-carrier protein] | cytosol | 2.3.1.-, 2.3.1.85, 2.3.1.86 | 457394.3.peg.1501 | -
EAR60x: enoyl-[acyl-carrier-protein] reductase (NADH) (n-C6:0) | H+ + NADH + trans-Hex-2-enoyl-[acyl-carrier protein] => Hexanoyl-ACP (n-C6:0ACP) + NAD+ | cytosol | 2.3.1.- | 457394.3.peg.2041 | -
3OAS80: 3-oxoacyl-[acyl-carrier-protein] synthase (n-C8:0) | H+ + Hexanoyl-ACP (n-C6:0ACP) + Malonyl-[acyl-carrier protein] => 3-Oxooctanoyl-[acyl-carrier protein] + acyl carrier protein + CO2 | cytosol | 2.3.1.86 | (457394.3.peg.151 and 457394.3.peg.3008) or (457394.3.peg.181 and 457394.3.peg.183 and 457394.3.peg.189 and 457394.3.peg.3008) | -
3OAR80: 3-oxoacyl-[acyl-carrier-protein] reductase (n-C8:0) | 3-Oxooctanoyl-[acyl-carrier protein] + H+ + NADPH <=> (R)-3-Hydroxyoctanoyl-[acyl-carrier protein] + NADP+ | cytosol | 1.1.1.100, 2.3.1.-, 2.3.1.85 | 457394.3.peg.1102 or 457394.3.peg.180 or 457394.3.peg.190 or 457394.3.peg.2945 | -
3HAD80: 3-hydroxyacyl-[acyl-carrier-protein] dehydratase (n-C8:0) | (R)-3-Hydroxyoctanoyl-[acyl-carrier protein] => H2O + trans-Oct-2-enoyl-[acyl-carrier protein] | cytosol | 2.3.1.-, 2.3.1.85, 2.3.1.86 | 457394.3.peg.1501 | -
EAR80x: enoyl-[acyl-carrier-protein] reductase (NADH) (n-C8:0) | H+ + NADH + trans-Oct-2-enoyl-[acyl-carrier protein] => NAD+ + Octanoyl-ACP (n-C8:0ACP) | cytosol | 2.3.1.- | 457394.3.peg.2041 | -
3OAS100: 3-oxoacyl-[acyl-carrier-protein] synthase (n-C10:0) | H+ + Malonyl-[acyl-carrier protein] + Octanoyl-ACP (n-C8:0ACP) => 3-Oxodecanoyl-[acyl-carrier protein] + acyl carrier protein + CO2 | cytosol | 2.3.1.86 | (457394.3.peg.151 and 457394.3.peg.3008) or (457394.3.peg.181 and 457394.3.peg.183 and 457394.3.peg.189 and 457394.3.peg.3008) | -
3OAR100: 3-oxoacyl-[acyl-carrier-protein] reductase (n-C10:0) | 3-Oxodecanoyl-[acyl-carrier protein] + H+ + NADPH <=> (R)-3-Hydroxydecanoyl-[acyl-carrier protein] + NADP+ | cytosol | 1.1.1.100, 2.3.1.-, 2.3.1.85 | 457394.3.peg.1102 or 457394.3.peg.180 or 457394.3.peg.190 or 457394.3.peg.2945 | -
3HAD100: 3-hydroxyacyl-[acyl-carrier-protein] dehydratase (n-C10:0) | (R)-3-Hydroxydecanoyl-[acyl-carrier protein] => H2O + trans-Dec-2-enoyl-[acyl-carrier protein] | cytosol | 2.3.1.-, 2.3.1.85, 2.3.1.86 | 457394.3.peg.1501 | -
EAR100x: enoyl-[acyl-carrier-protein] reductase (NADH) (n-C10:0) | H+ + NADH + trans-Dec-2-enoyl-[acyl-carrier protein] => Decanoyl-ACP (n-C10:0ACP) + NAD+ | cytosol | 2.3.1.- | 457394.3.peg.2041 | -
3OAS120: 3-oxoacyl-[acyl-carrier-protein] synthase (n-C12:0) | Decanoyl-ACP (n-C10:0ACP) + H+ + Malonyl-[acyl-carrier protein] => 3-Oxododecanoyl-[acyl-carrier protein] + acyl carrier protein + CO2 | cytosol | 2.3.1.86 | (457394.3.peg.151 and 457394.3.peg.3008) or (457394.3.peg.181 and 457394.3.peg.183 and 457394.3.peg.189 and 457394.3.peg.3008) | -
3OAR120: 3-oxoacyl-[acyl-carrier-protein] reductase (n-C12:0) | 3-Oxododecanoyl-[acyl-carrier protein] + H+ + NADPH <=> (R)-3-Hydroxydodecanoyl-[acyl-carrier protein] + NADP+ | cytosol | 1.1.1.100, 2.3.1.-, 2.3.1.85 | 457394.3.peg.1102 or 457394.3.peg.180 or 457394.3.peg.190 or 457394.3.peg.2945 | -
3HAD120: 3-hydroxyacyl-[acyl-carrier-protein] dehydratase (n-C12:0) | (R)-3-Hydroxydodecanoyl-[acyl-carrier protein] => H2O + trans-Dodec-2-enoyl-[acyl-carrier protein] | cytosol | 2.3.1.-, 2.3.1.85, 2.3.1.86 | 457394.3.peg.1501 | -
EAR120x: enoyl-[acyl-carrier-protein] reductase (NADH) (n-C12:0) | H+ + NADH + trans-Dodec-2-enoyl-[acyl-carrier protein] => Dodecanoyl-ACP (n-C12:0ACP) + NAD+ | cytosol | 2.3.1.- | 457394.3.peg.2041 | -